One subsystem of AGORA2 Streptococcus pneumoniae GA02270, a genome-scale metabolic model of Streptococcus pneumoniae GA02270, version 2.01: 4 reactions and 6 genes.

reaction | equation | compartment | EC | gene rule | PMID
acetolactate decarboxylase | (S)-2-Acetolactate + proton => (R)-Acetoin + Carbon dioxide | cytosol | 4.1.1.5 | CN58_RS10190 | -
acetoin dehydrogenase complex | (R)-Acetoin + Coenzyme A + Nicotinamide adenine dinucleotide <=> Acetaldehyde + Acetyl-CoA + proton + Nicotinamide adenine dinucleotide - reduced | cytosol | 2.3.1.190 | CN58_RS09170 and CN58_RS09175 and CN58_RS09185 and CN58_RS09180 | -
R R butanediol dehydrogenase | R R 2 3 Butanediol + Nicotinamide adenine dinucleotide <=> (R)-Acetoin + proton + Nicotinamide adenine dinucleotide - reduced | cytosol | 1.1.1.4 | CN58_RS05885 | -
(S,S)-Butane-2,3-diol:NAD+ oxidoreductase | (S,S)-2,3-Butanediol + Nicotinamide adenine dinucleotide <=> (S)-Acetoin + proton + Nicotinamide adenine dinucleotide - reduced | cytosol | 1.1.1.76 | CN58_RS05885 | -

Genes: CN58_RS10190, CN58_RS09170, CN58_RS09175, CN58_RS09185, CN58_RS09180, CN58_RS05885

Subsystem: Butanoate metabolism